One subsystem of AGORA2 Cutibacterium acnes HL013PA2, a genome-scale metabolic model of Cutibacterium acnes HL013PA2, version 2.01: 17 reactions and 20 genes.

1. 3-Sulfinoalanine:NAD+ Oxidoreductase
   3-Sulfino-L-alanine + H2O + NAD+ <-> 3-Sulfinopyruvate + NADH + Ammonium  (cytosol)
   Genes: HMPREF9568_RS03245

2. homoserine O-trans-acetylase, EC 2.3.1.31
   Acetyl-CoA + L-homoserine <-> O-Acetyl-L-homoserine + CoA  (cytosol)
   Genes: 765070.3.1910.peg

3. 3-Mercaptolactate:NAD+ Oxidoreductase, EC 1.1.1.27
   3-Mercaptolactate + NAD+ <-> H+ + 3-mercaptopyruvate + NADH  (cytosol)
   Genes: HMPREF9568_RS03675 or WP_002534806.1 or HMPREF9568_RS08295 or HMPREF9568_RS00750

4. 3-Mercaptopyruvate:Cyanide Sulfurtransferase, EC 2.8.1.2
   3-mercaptopyruvate + Sulfite -> Pyruvate + thiosulfate(2-)  (cytosol)
   Genes: HMPREF9568_RS06275

5. cysteine synthase (Thiosulfate), EC 2.5.1.47
   O-Acetyl-L-serine + Reduced thioredoxin + thiosulfate(2-) <-> Acetate + L-cysteine + H+ + Sulfite + Oxidized thioredoxin  (cytosol)
   Genes: HMPREF9568_RS01110

6. Cysteine Desulfhydrase, EC 4.4.1.1
   L-cysteine + H2O -> Hydrogen sulfide + Ammonium + Pyruvate  (cytosol)
   Genes: WP_002519144.1

7. cysteine synthase, EC 2.5.1.47
   O-Acetyl-L-serine + Hydrogen sulfide -> Acetate + L-cysteine + H+  (cytosol)
   Genes: 765070.3.2171_5.peg

8. L-methionine-S-oxide reductase, reversible, EC 1.8.4.13, 1.8.4.14
   L-Methionine Sulfoxide + Reduced thioredoxin <-> H2O + L-methionine + Oxidized thioredoxin  (cytosol)
   Genes: HMPREF9568_RS07360

9. Methionine Adenosyltransferase, EC 2.5.1.6
   ATP + H2O + L-methionine -> S-Adenosyl-L-methionine + phosphate + Diphosphate  (cytosol)
   Genes: HMPREF9568_RS02245

10. S-adenosyl-L-methionine:myricetin O-methyltransferase
   S-Adenosyl-L-methionine + 3-O-Methylmyricetin <-> S-Adenosyl-L-homocysteine + H+ + 3,5-O-Dimethylmyricetin  (cytosol)
   Genes: WP_002515421.1

11. S-adenosylhomocysteine nucleosidase reversible, EC 3.2.2.9
   S-Adenosyl-L-homocysteine + H2O <-> Adenine + S-Ribosyl-L-homocysteine  (cytosol)
   Genes: HMPREF9568_RS01750 and (WP_002518978.1 or HMPREF9568_RS01750)

12. S-ribosylhomocysteine cleavage enzyme, EC 4.4.1.21
   S-Ribosyl-L-homocysteine -> 4,5-dihydroxy-2,3-pentanedione + L-homocysteine  (cytosol)
   Genes: HMPREF9568_RS05725 or WP_002550628.1 or HMPREF9568_RS12200

13. Cystathionine Beta-Synthase, EC 4.2.1.22
   L-homocysteine + L-serine -> L-cystathionine + H2O  (cytosol)
   Genes: 765070.3.2171_5.peg

14. S-adenosyl-L-methionine:S-adenosyl-L-methionine 3-amino-3-carboxypropyltransferase
   3 S-Adenosyl-L-methionine <-> 3 5-Methylthioadenosine + 4 H+ + Nicotianamine  (cytosol)
   Genes: HMPREF9568_RS01110

15. 3-Mercaptopyruvate Sulfurtransferase, EC 2.8.1.2
   hydrogen cyanide + 3-mercaptopyruvate -> H+ + Pyruvate + thiocyanate  (cytosol)
   Genes: HMPREF9568_RS06275

16. Serine acetyltransferase (EC 2.3.1.30)
   Acetyl-CoA + L-serine -> O-Acetyl-L-serine + CoA  (cytosol)
   Genes: 765070.3.395_1.peg

17. L-Serine Ammonia-Lyase Ec:4.3.1.17
   L-serine -> Ammonium + Pyruvate  (cytosol)
   Genes: HMPREF9568_RS05480 and HMPREF9568_RS05480

Genes: HMPREF9568_RS03245, HMPREF9568_RS01750, WP_002518978.1, WP_002515421.1, HMPREF9568_RS01110, WP_002519144.1, 765070.3.2171_5.peg, HMPREF9568_RS06275, 765070.3.1910.peg, HMPREF9568_RS03675, WP_002534806.1, HMPREF9568_RS08295, HMPREF9568_RS00750, HMPREF9568_RS02245, HMPREF9568_RS07360, HMPREF9568_RS05725, WP_002550628.1, HMPREF9568_RS12200, 765070.3.395_1.peg, HMPREF9568_RS05480

Subsystem: Methionine and cysteine metabolism